Water-water cycle in an organism or community that the file does not name (part 17 of 35)
Subsystem of Model Exported from COBRA Toolbox (emilpaulitz/PCM), a genome-scale metabolic model of an organism or community that the file does not name. It holds 859 reactions and 61 genes.

reaction | equation | compartment | EC | gene rule | PMID
photosystem II | 2 H2O, water [chloroplast] + 4 H+, proton [chloroplast] + 4 Photon [chloroplast] + 2 Plastoquinone-9 [chloroplast] + 0.00585607 prot_G00178 [chloroplast] + 0.00847227 prot_G00239 [chloroplast] + 0.0043989 prot_G00309 [chloroplast] + 0.00851752 prot_G00338 [chloroplast] + 0.00354605 prot_G00453 [chloroplast] + 0.00411388 prot_G00557 [chloroplast] + 0.0105954 prot_G00719 [chloroplast] + 0.00334461 prot_G00950 [chloroplast] + 0.00721216 prot_G01160 [chloroplast] + 0.0033811 prot_G01628 [chloroplast] + 0.0118793 prot_G01639 [chloroplast] + 0.0170967 prot_G01663 [chloroplast] + 0.0254697 prot_G01688 [chloroplast] + 0.0144323 prot_P56761 [chloroplast] + 0.00342562 prot_P56779 [chloroplast] + 0.00150243 prot_P56781 [chloroplast] + 0.0025454 prot_P56782 [chloroplast] + 0.00239724 prot_P56790 [chloroplast] + 0.00163125 prot_P60129 [chloroplast] + 0.00139477 prot_P61839 [chloroplast] + 0.00161446 prot_P62095 [chloroplast] + 0.00152104 prot_P62100 [chloroplast] + 0.00138054 prot_P62109 [chloroplast] + 0.00172321 prot_P62113 [chloroplast] → O2, oxygen [chloroplast] + 4 H+, proton [thylakoidLumen] + 2 Plastoquinol-9 [chloroplast] | several | 1.10.3.9 | ATZin9_CG10200 and ATZin9_CG10860 and ATZin9_CG10870 and ATZin9_CG11200 and AtCg00070 and AtCg00080 and AtCg00220 and AtCg00270 and AtCg00300 and AtCg00550 and AtCg00560 and AtCg00570 and AtCg00580 and AtCg00690 and AtCg00700 and ATZin9_1G15510 and ATZin9_1G42340 and ATZin9_1G59980 and ATZin9_1G70640 and ATZin9_2G15290 and ATZin9_2G30920 and ATZin9_3G30300 and ATZin9_3G46220 and ATZin9_4G28790 | -
photosystem II | 2 H2O, water [chloroplast] + 4 H+, proton [chloroplast] + 4 Photon [chloroplast] + 2 Plastoquinone-9 [chloroplast] + 0.00585607 prot_G00178 [chloroplast] + 0.00847227 prot_G00239 [chloroplast] + 0.0043989 prot_G00309 [chloroplast] + 0.00851752 prot_G00338 [chloroplast] + 0.00354605 prot_G00453 [chloroplast] + 0.00411388 prot_G00557 [chloroplast] + 0.0105954 prot_G00719 [chloroplast] + 0.00334461 prot_G00950 [chloroplast] + 0.00721216 prot_G01160 [chloroplast] + 0.0033811 prot_G01624 [chloroplast] + 0.0118793 prot_G01639 [chloroplast] + 0.0170967 prot_G01652 [chloroplast] + 0.0254697 prot_G01688 [chloroplast] + 0.0144323 prot_P56761 [chloroplast] + 0.00342562 prot_P56779 [chloroplast] + 0.00150243 prot_P56781 [chloroplast] + 0.0025454 prot_P56782 [chloroplast] + 0.00239724 prot_P56790 [chloroplast] + 0.00163125 prot_P60129 [chloroplast] + 0.00139477 prot_P61839 [chloroplast] + 0.00161446 prot_P62095 [chloroplast] + 0.00152104 prot_P62100 [chloroplast] + 0.00138054 prot_P62109 [chloroplast] + 0.00172321 prot_P62113 [chloroplast] → O2, oxygen [chloroplast] + 4 H+, proton [thylakoidLumen] + 2 Plastoquinol-9 [chloroplast] | several | 1.10.3.9 | ATZin9_CG10200 and ATZin9_CG10800 and ATZin9_CG10930 and ATZin9_CG11200 and AtCg00070 and AtCg00080 and AtCg00220 and AtCg00270 and AtCg00300 and AtCg00550 and AtCg00560 and AtCg00570 and AtCg00580 and AtCg00690 and AtCg00700 and ATZin9_1G15510 and ATZin9_1G42340 and ATZin9_1G59980 and ATZin9_1G70640 and ATZin9_2G15290 and ATZin9_2G30920 and ATZin9_3G30300 and ATZin9_3G46220 and ATZin9_4G28790 | -
photosystem II | 2 H2O, water [chloroplast] + 4 H+, proton [chloroplast] + 4 Photon [chloroplast] + 2 Plastoquinone-9 [chloroplast] + 0.00585607 prot_G00178 [chloroplast] + 0.00847227 prot_G00239 [chloroplast] + 0.0043989 prot_G00309 [chloroplast] + 0.00851752 prot_G00338 [chloroplast] + 0.00354605 prot_G00453 [chloroplast] + 0.00411388 prot_G00557 [chloroplast] + 0.0105954 prot_G00719 [chloroplast] + 0.00334461 prot_G00950 [chloroplast] + 0.00721216 prot_G01160 [chloroplast] + 0.0118793 prot_G01639 [chloroplast] + 0.0033811 prot_G01681 [chloroplast] + 0.0170967 prot_G01684 [chloroplast] + 0.0254697 prot_G01688 [chloroplast] + 0.0144323 prot_P56761 [chloroplast] + 0.00342562 prot_P56779 [chloroplast] + 0.00150243 prot_P56781 [chloroplast] + 0.0025454 prot_P56782 [chloroplast] + 0.00239724 prot_P56790 [chloroplast] + 0.00163125 prot_P60129 [chloroplast] + 0.00139477 prot_P61839 [chloroplast] + 0.00161446 prot_P62095 [chloroplast] + 0.00152104 prot_P62100 [chloroplast] + 0.00138054 prot_P62109 [chloroplast] + 0.00172321 prot_P62113 [chloroplast] → O2, oxygen [chloroplast] + 4 H+, proton [thylakoidLumen] + 2 Plastoquinol-9 [chloroplast] | several | 1.10.3.9 | ATZin9_CG10200 and ATZin9_CG10790 and ATZin9_CG10940 and ATZin9_CG11200 and AtCg00070 and AtCg00080 and AtCg00220 and AtCg00270 and AtCg00300 and AtCg00550 and AtCg00560 and AtCg00570 and AtCg00580 and AtCg00690 and AtCg00700 and ATZin9_1G15510 and ATZin9_1G42340 and ATZin9_1G59980 and ATZin9_1G70640 and ATZin9_2G15290 and ATZin9_2G30920 and ATZin9_3G30300 and ATZin9_3G46220 and ATZin9_4G28790 | -
photosystem II | 2 H2O, water [chloroplast] + 4 H+, proton [chloroplast] + 4 Photon [chloroplast] + 2 Plastoquinone-9 [chloroplast] + 0.00585607 prot_G00178 [chloroplast] + 0.00847227 prot_G00239 [chloroplast] + 0.0043989 prot_G00309 [chloroplast] + 0.00851752 prot_G00338 [chloroplast] + 0.00354605 prot_G00453 [chloroplast] + 0.00411388 prot_G00557 [chloroplast] + 0.0105954 prot_G00719 [chloroplast] + 0.00334461 prot_G00950 [chloroplast] + 0.00721216 prot_G01160 [chloroplast] + 0.0230915 prot_G01582 [chloroplast] + 0.0118793 prot_G01639 [chloroplast] + 0.0170967 prot_G01652 [chloroplast] + 0.0033811 prot_G01680 [chloroplast] + 0.0144323 prot_P56761 [chloroplast] + 0.00342562 prot_P56779 [chloroplast] + 0.00150243 prot_P56781 [chloroplast] + 0.0025454 prot_P56782 [chloroplast] + 0.00239724 prot_P56790 [chloroplast] + 0.00163125 prot_P60129 [chloroplast] + 0.00139477 prot_P61839 [chloroplast] + 0.00161446 prot_P62095 [chloroplast] + 0.00152104 prot_P62100 [chloroplast] + 0.00138054 prot_P62109 [chloroplast] + 0.00172321 prot_P62113 [chloroplast] → O2, oxygen [chloroplast] + 4 H+, proton [thylakoidLumen] + 2 Plastoquinol-9 [chloroplast] | several | 1.10.3.9 | ATZin9_CG10440 and ATZin9_CG10550 and ATZin9_CG10930 and ATZin9_CG11200 and AtCg00070 and AtCg00080 and AtCg00220 and AtCg00270 and AtCg00300 and AtCg00550 and AtCg00560 and AtCg00570 and AtCg00580 and AtCg00690 and AtCg00700 and ATZin9_1G15510 and ATZin9_1G42340 and ATZin9_1G59980 and ATZin9_1G70640 and ATZin9_2G15290 and ATZin9_2G30920 and ATZin9_3G30300 and ATZin9_3G46220 and ATZin9_4G28790 | -
photosystem II | 2 H2O, water [chloroplast] + 4 H+, proton [chloroplast] + 4 Photon [chloroplast] + 2 Plastoquinone-9 [chloroplast] + 0.00585607 prot_G00178 [chloroplast] + 0.00847227 prot_G00239 [chloroplast] + 0.0043989 prot_G00309 [chloroplast] + 0.00851752 prot_G00338 [chloroplast] + 0.00354605 prot_G00453 [chloroplast] + 0.00411388 prot_G00557 [chloroplast] + 0.0105954 prot_G00719 [chloroplast] + 0.00334461 prot_G00950 [chloroplast] + 0.00721216 prot_G01160 [chloroplast] + 0.0170967 prot_G01575 [chloroplast] + 0.0230915 prot_G01582 [chloroplast] + 0.0118793 prot_G01639 [chloroplast] + 0.0033811 prot_G01681 [chloroplast] + 0.0144323 prot_P56761 [chloroplast] + 0.00342562 prot_P56779 [chloroplast] + 0.00150243 prot_P56781 [chloroplast] + 0.0025454 prot_P56782 [chloroplast] + 0.00239724 prot_P56790 [chloroplast] + 0.00163125 prot_P60129 [chloroplast] + 0.00139477 prot_P61839 [chloroplast] + 0.00161446 prot_P62095 [chloroplast] + 0.00152104 prot_P62100 [chloroplast] + 0.00138054 prot_P62109 [chloroplast] + 0.00172321 prot_P62113 [chloroplast] → O2, oxygen [chloroplast] + 4 H+, proton [thylakoidLumen] + 2 Plastoquinol-9 [chloroplast] | several | 1.10.3.9 | ATZin9_CG10440 and ATZin9_CG10540 and ATZin9_CG10940 and ATZin9_CG11200 and AtCg00070 and AtCg00080 and AtCg00220 and AtCg00270 and AtCg00300 and AtCg00550 and AtCg00560 and AtCg00570 and AtCg00580 and AtCg00690 and AtCg00700 and ATZin9_1G15510 and ATZin9_1G42340 and ATZin9_1G59980 and ATZin9_1G70640 and ATZin9_2G15290 and ATZin9_2G30920 and ATZin9_3G30300 and ATZin9_3G46220 and ATZin9_4G28790 | -
photosystem II | 2 H2O, water [chloroplast] + 4 H+, proton [chloroplast] + 4 Photon [chloroplast] + 2 Plastoquinone-9 [chloroplast] + 0.00585607 prot_G00178 [chloroplast] + 0.00847227 prot_G00239 [chloroplast] + 0.0043989 prot_G00309 [chloroplast] + 0.00851752 prot_G00338 [chloroplast] + 0.00354605 prot_G00453 [chloroplast] + 0.00411388 prot_G00557 [chloroplast] + 0.0105954 prot_G00719 [chloroplast] + 0.00334461 prot_G00950 [chloroplast] + 0.00721216 prot_G01160 [chloroplast] + 0.0033811 prot_G01628 [chloroplast] + 0.0118793 prot_G01629 [chloroplast] + 0.0170967 prot_G01663 [chloroplast] + 0.0254697 prot_G01688 [chloroplast] + 0.0144323 prot_P56761 [chloroplast] + 0.00342562 prot_P56779 [chloroplast] + 0.00150243 prot_P56781 [chloroplast] + 0.0025454 prot_P56782 [chloroplast] + 0.00239724 prot_P56790 [chloroplast] + 0.00163125 prot_P60129 [chloroplast] + 0.00139477 prot_P61839 [chloroplast] + 0.00161446 prot_P62095 [chloroplast] + 0.00152104 prot_P62100 [chloroplast] + 0.00138054 prot_P62109 [chloroplast] + 0.00172321 prot_P62113 [chloroplast] → O2, oxygen [chloroplast] + 4 H+, proton [thylakoidLumen] + 2 Plastoquinol-9 [chloroplast] | several | 1.10.3.9 | ATZin9_CG10200 and ATZin9_CG10860 and ATZin9_CG10870 and ATZin9_CG11140 and AtCg00070 and AtCg00080 and AtCg00220 and AtCg00270 and AtCg00300 and AtCg00550 and AtCg00560 and AtCg00570 and AtCg00580 and AtCg00690 and AtCg00700 and ATZin9_1G15510 and ATZin9_1G42340 and ATZin9_1G59980 and ATZin9_1G70640 and ATZin9_2G15290 and ATZin9_2G30920 and ATZin9_3G30300 and ATZin9_3G46220 and ATZin9_4G28790 | -
photosystem II | 2 H2O, water [chloroplast] + 4 H+, proton [chloroplast] + 4 Photon [chloroplast] + 2 Plastoquinone-9 [chloroplast] + 0.00585607 prot_G00178 [chloroplast] + 0.00847227 prot_G00239 [chloroplast] + 0.0043989 prot_G00309 [chloroplast] + 0.00851752 prot_G00338 [chloroplast] + 0.00354605 prot_G00453 [chloroplast] + 0.00411388 prot_G00557 [chloroplast] + 0.00334461 prot_G00950 [chloroplast] + 0.00721216 prot_G01160 [chloroplast] + 0.0106338 prot_G01351 [chloroplast] + 0.0230915 prot_G01582 [chloroplast] + 0.0118793 prot_G01639 [chloroplast] + 0.0033811 prot_G01680 [chloroplast] + 0.0170967 prot_G01684 [chloroplast] + 0.0144323 prot_P56761 [chloroplast] + 0.00342562 prot_P56779 [chloroplast] + 0.00150243 prot_P56781 [chloroplast] + 0.0025454 prot_P56782 [chloroplast] + 0.00239724 prot_P56790 [chloroplast] + 0.00163125 prot_P60129 [chloroplast] + 0.00139477 prot_P61839 [chloroplast] + 0.00161446 prot_P62095 [chloroplast] + 0.00152104 prot_P62100 [chloroplast] + 0.00138054 prot_P62109 [chloroplast] + 0.00172321 prot_P62113 [chloroplast] → O2, oxygen [chloroplast] + 4 H+, proton [thylakoidLumen] + 2 Plastoquinol-9 [chloroplast] | several | 1.10.3.9 | ATZin9_CG10440 and ATZin9_CG10550 and ATZin9_CG10790 and ATZin9_CG11200 and AtCg00070 and AtCg00080 and AtCg00220 and AtCg00270 and AtCg00300 and AtCg00550 and AtCg00560 and AtCg00570 and AtCg00580 and AtCg00690 and AtCg00700 and ATZin9_1G15510 and ATZin9_1G42340 and ATZin9_1G59980 and ATZin9_1G70640 and ATZin9_2G15290 and ATZin9_2G30920 and ATZin9_3G30300 and ATZin9_4G28790 and ATZin9_5G64690 | -
photosystem II | 2 H2O, water [chloroplast] + 4 H+, proton [chloroplast] + 4 Photon [chloroplast] + 2 Plastoquinone-9 [chloroplast] + 0.00585607 prot_G00178 [chloroplast] + 0.00847227 prot_G00239 [chloroplast] + 0.0043989 prot_G00309 [chloroplast] + 0.00851752 prot_G00338 [chloroplast] + 0.00354605 prot_G00453 [chloroplast] + 0.00411388 prot_G00557 [chloroplast] + 0.0105954 prot_G00719 [chloroplast] + 0.00334461 prot_G00950 [chloroplast] + 0.00721216 prot_G01160 [chloroplast] + 0.0033811 prot_G01624 [chloroplast] + 0.0118793 prot_G01629 [chloroplast] + 0.0170967 prot_G01652 [chloroplast] + 0.0254697 prot_G01688 [chloroplast] + 0.0144323 prot_P56761 [chloroplast] + 0.00342562 prot_P56779 [chloroplast] + 0.00150243 prot_P56781 [chloroplast] + 0.0025454 prot_P56782 [chloroplast] + 0.00239724 prot_P56790 [chloroplast] + 0.00163125 prot_P60129 [chloroplast] + 0.00139477 prot_P61839 [chloroplast] + 0.00161446 prot_P62095 [chloroplast] + 0.00152104 prot_P62100 [chloroplast] + 0.00138054 prot_P62109 [chloroplast] + 0.00172321 prot_P62113 [chloroplast] → O2, oxygen [chloroplast] + 4 H+, proton [thylakoidLumen] + 2 Plastoquinol-9 [chloroplast] | several | 1.10.3.9 | ATZin9_CG10200 and ATZin9_CG10800 and ATZin9_CG10930 and ATZin9_CG11140 and AtCg00070 and AtCg00080 and AtCg00220 and AtCg00270 and AtCg00300 and AtCg00550 and AtCg00560 and AtCg00570 and AtCg00580 and AtCg00690 and AtCg00700 and ATZin9_1G15510 and ATZin9_1G42340 and ATZin9_1G59980 and ATZin9_1G70640 and ATZin9_2G15290 and ATZin9_2G30920 and ATZin9_3G30300 and ATZin9_3G46220 and ATZin9_4G28790 | -
photosystem II | 2 H2O, water [chloroplast] + 4 H+, proton [chloroplast] + 4 Photon [chloroplast] + 2 Plastoquinone-9 [chloroplast] + 0.00585607 prot_G00178 [chloroplast] + 0.00847227 prot_G00239 [chloroplast] + 0.0043989 prot_G00309 [chloroplast] + 0.00851752 prot_G00338 [chloroplast] + 0.00354605 prot_G00453 [chloroplast] + 0.00411388 prot_G00557 [chloroplast] + 0.0105954 prot_G00719 [chloroplast] + 0.00334461 prot_G00950 [chloroplast] + 0.00721216 prot_G01160 [chloroplast] + 0.0118793 prot_G01629 [chloroplast] + 0.0033811 prot_G01681 [chloroplast] + 0.0170967 prot_G01684 [chloroplast] + 0.0254697 prot_G01688 [chloroplast] + 0.0144323 prot_P56761 [chloroplast] + 0.00342562 prot_P56779 [chloroplast] + 0.00150243 prot_P56781 [chloroplast] + 0.0025454 prot_P56782 [chloroplast] + 0.00239724 prot_P56790 [chloroplast] + 0.00163125 prot_P60129 [chloroplast] + 0.00139477 prot_P61839 [chloroplast] + 0.00161446 prot_P62095 [chloroplast] + 0.00152104 prot_P62100 [chloroplast] + 0.00138054 prot_P62109 [chloroplast] + 0.00172321 prot_P62113 [chloroplast] → O2, oxygen [chloroplast] + 4 H+, proton [thylakoidLumen] + 2 Plastoquinol-9 [chloroplast] | several | 1.10.3.9 | ATZin9_CG10200 and ATZin9_CG10790 and ATZin9_CG10940 and ATZin9_CG11140 and AtCg00070 and AtCg00080 and AtCg00220 and AtCg00270 and AtCg00300 and AtCg00550 and AtCg00560 and AtCg00570 and AtCg00580 and AtCg00690 and AtCg00700 and ATZin9_1G15510 and ATZin9_1G42340 and ATZin9_1G59980 and ATZin9_1G70640 and ATZin9_2G15290 and ATZin9_2G30920 and ATZin9_3G30300 and ATZin9_3G46220 and ATZin9_4G28790 | -
photosystem II | 2 H2O, water [chloroplast] + 4 H+, proton [chloroplast] + 4 Photon [chloroplast] + 2 Plastoquinone-9 [chloroplast] + 0.00585607 prot_G00178 [chloroplast] + 0.00847227 prot_G00239 [chloroplast] + 0.0043989 prot_G00309 [chloroplast] + 0.00851752 prot_G00338 [chloroplast] + 0.00354605 prot_G00453 [chloroplast] + 0.00411388 prot_G00557 [chloroplast] + 0.0105954 prot_G00719 [chloroplast] + 0.00334461 prot_G00950 [chloroplast] + 0.00721216 prot_G01160 [chloroplast] + 0.0230915 prot_G01582 [chloroplast] + 0.0118793 prot_G01629 [chloroplast] + 0.0170967 prot_G01652 [chloroplast] + 0.0033811 prot_G01680 [chloroplast] + 0.0144323 prot_P56761 [chloroplast] + 0.00342562 prot_P56779 [chloroplast] + 0.00150243 prot_P56781 [chloroplast] + 0.0025454 prot_P56782 [chloroplast] + 0.00239724 prot_P56790 [chloroplast] + 0.00163125 prot_P60129 [chloroplast] + 0.00139477 prot_P61839 [chloroplast] + 0.00161446 prot_P62095 [chloroplast] + 0.00152104 prot_P62100 [chloroplast] + 0.00138054 prot_P62109 [chloroplast] + 0.00172321 prot_P62113 [chloroplast] → O2, oxygen [chloroplast] + 4 H+, proton [thylakoidLumen] + 2 Plastoquinol-9 [chloroplast] | several | 1.10.3.9 | ATZin9_CG10440 and ATZin9_CG10550 and ATZin9_CG10930 and ATZin9_CG11140 and AtCg00070 and AtCg00080 and AtCg00220 and AtCg00270 and AtCg00300 and AtCg00550 and AtCg00560 and AtCg00570 and AtCg00580 and AtCg00690 and AtCg00700 and ATZin9_1G15510 and ATZin9_1G42340 and ATZin9_1G59980 and ATZin9_1G70640 and ATZin9_2G15290 and ATZin9_2G30920 and ATZin9_3G30300 and ATZin9_3G46220 and ATZin9_4G28790 | -
photosystem II | 2 H2O, water [chloroplast] + 4 H+, proton [chloroplast] + 4 Photon [chloroplast] + 2 Plastoquinone-9 [chloroplast] + 0.00585607 prot_G00178 [chloroplast] + 0.00847227 prot_G00239 [chloroplast] + 0.0043989 prot_G00309 [chloroplast] + 0.00851752 prot_G00338 [chloroplast] + 0.00354605 prot_G00453 [chloroplast] + 0.00411388 prot_G00557 [chloroplast] + 0.0105954 prot_G00719 [chloroplast] + 0.00334461 prot_G00950 [chloroplast] + 0.00721216 prot_G01160 [chloroplast] + 0.0170967 prot_G01575 [chloroplast] + 0.0230915 prot_G01582 [chloroplast] + 0.0118793 prot_G01629 [chloroplast] + 0.0033811 prot_G01681 [chloroplast] + 0.0144323 prot_P56761 [chloroplast] + 0.00342562 prot_P56779 [chloroplast] + 0.00150243 prot_P56781 [chloroplast] + 0.0025454 prot_P56782 [chloroplast] + 0.00239724 prot_P56790 [chloroplast] + 0.00163125 prot_P60129 [chloroplast] + 0.00139477 prot_P61839 [chloroplast] + 0.00161446 prot_P62095 [chloroplast] + 0.00152104 prot_P62100 [chloroplast] + 0.00138054 prot_P62109 [chloroplast] + 0.00172321 prot_P62113 [chloroplast] → O2, oxygen [chloroplast] + 4 H+, proton [thylakoidLumen] + 2 Plastoquinol-9 [chloroplast] | several | 1.10.3.9 | ATZin9_CG10440 and ATZin9_CG10540 and ATZin9_CG10940 and ATZin9_CG11140 and AtCg00070 and AtCg00080 and AtCg00220 and AtCg00270 and AtCg00300 and AtCg00550 and AtCg00560 and AtCg00570 and AtCg00580 and AtCg00690 and AtCg00700 and ATZin9_1G15510 and ATZin9_1G42340 and ATZin9_1G59980 and ATZin9_1G70640 and ATZin9_2G15290 and ATZin9_2G30920 and ATZin9_3G30300 and ATZin9_3G46220 and ATZin9_4G28790 | -
photosystem II | 2 H2O, water [chloroplast] + 4 H+, proton [chloroplast] + 4 Photon [chloroplast] + 2 Plastoquinone-9 [chloroplast] + 0.00585607 prot_G00178 [chloroplast] + 0.00847227 prot_G00239 [chloroplast] + 0.0043989 prot_G00309 [chloroplast] + 0.00851752 prot_G00338 [chloroplast] + 0.00354605 prot_G00453 [chloroplast] + 0.00411388 prot_G00557 [chloroplast] + 0.0105954 prot_G00719 [chloroplast] + 0.00334461 prot_G00950 [chloroplast] + 0.00721216 prot_G01160 [chloroplast] + 0.0033811 prot_G01624 [chloroplast] + 0.0118793 prot_G01639 [chloroplast] + 0.0170967 prot_G01663 [chloroplast] + 0.0254697 prot_G01688 [chloroplast] + 0.0144323 prot_P56761 [chloroplast] + 0.00342562 prot_P56779 [chloroplast] + 0.00150243 prot_P56781 [chloroplast] + 0.0025454 prot_P56782 [chloroplast] + 0.00239724 prot_P56790 [chloroplast] + 0.00163125 prot_P60129 [chloroplast] + 0.00139477 prot_P61839 [chloroplast] + 0.00161446 prot_P62095 [chloroplast] + 0.00152104 prot_P62100 [chloroplast] + 0.00138054 prot_P62109 [chloroplast] + 0.00172321 prot_P62113 [chloroplast] → O2, oxygen [chloroplast] + 4 H+, proton [thylakoidLumen] + 2 Plastoquinol-9 [chloroplast] | several | 1.10.3.9 | ATZin9_CG10200 and ATZin9_CG10800 and ATZin9_CG10860 and ATZin9_CG11200 and AtCg00070 and AtCg00080 and AtCg00220 and AtCg00270 and AtCg00300 and AtCg00550 and AtCg00560 and AtCg00570 and AtCg00580 and AtCg00690 and AtCg00700 and ATZin9_1G15510 and ATZin9_1G42340 and ATZin9_1G59980 and ATZin9_1G70640 and ATZin9_2G15290 and ATZin9_2G30920 and ATZin9_3G30300 and ATZin9_3G46220 and ATZin9_4G28790 | -
photosystem II | 2 H2O, water [chloroplast] + 4 H+, proton [chloroplast] + 4 Photon [chloroplast] + 2 Plastoquinone-9 [chloroplast] + 0.00585607 prot_G00178 [chloroplast] + 0.00847227 prot_G00239 [chloroplast] + 0.0043989 prot_G00309 [chloroplast] + 0.00851752 prot_G00338 [chloroplast] + 0.00354605 prot_G00453 [chloroplast] + 0.00411388 prot_G00557 [chloroplast] + 0.0105954 prot_G00719 [chloroplast] + 0.00334461 prot_G00950 [chloroplast] + 0.00721216 prot_G01160 [chloroplast] + 0.0033811 prot_G01628 [chloroplast] + 0.0118793 prot_G01639 [chloroplast] + 0.0170967 prot_G01684 [chloroplast] + 0.0254697 prot_G01688 [chloroplast] + 0.0144323 prot_P56761 [chloroplast] + 0.00342562 prot_P56779 [chloroplast] + 0.00150243 prot_P56781 [chloroplast] + 0.0025454 prot_P56782 [chloroplast] + 0.00239724 prot_P56790 [chloroplast] + 0.00163125 prot_P60129 [chloroplast] + 0.00139477 prot_P61839 [chloroplast] + 0.00161446 prot_P62095 [chloroplast] + 0.00152104 prot_P62100 [chloroplast] + 0.00138054 prot_P62109 [chloroplast] + 0.00172321 prot_P62113 [chloroplast] → O2, oxygen [chloroplast] + 4 H+, proton [thylakoidLumen] + 2 Plastoquinol-9 [chloroplast] | several | 1.10.3.9 | ATZin9_CG10200 and ATZin9_CG10790 and ATZin9_CG10870 and ATZin9_CG11200 and AtCg00070 and AtCg00080 and AtCg00220 and AtCg00270 and AtCg00300 and AtCg00550 and AtCg00560 and AtCg00570 and AtCg00580 and AtCg00690 and AtCg00700 and ATZin9_1G15510 and ATZin9_1G42340 and ATZin9_1G59980 and ATZin9_1G70640 and ATZin9_2G15290 and ATZin9_2G30920 and ATZin9_3G30300 and ATZin9_3G46220 and ATZin9_4G28790 | -
photosystem II | 2 H2O, water [chloroplast] + 4 H+, proton [chloroplast] + 4 Photon [chloroplast] + 2 Plastoquinone-9 [chloroplast] + 0.00585607 prot_G00178 [chloroplast] + 0.00847227 prot_G00239 [chloroplast] + 0.0043989 prot_G00309 [chloroplast] + 0.00851752 prot_G00338 [chloroplast] + 0.00354605 prot_G00453 [chloroplast] + 0.00411388 prot_G00557 [chloroplast] + 0.0105954 prot_G00719 [chloroplast] + 0.00334461 prot_G00950 [chloroplast] + 0.00721216 prot_G01160 [chloroplast] + 0.0230915 prot_G01582 [chloroplast] + 0.0118793 prot_G01639 [chloroplast] + 0.0170967 prot_G01663 [chloroplast] + 0.0033811 prot_G01680 [chloroplast] + 0.0144323 prot_P56761 [chloroplast] + 0.00342562 prot_P56779 [chloroplast] + 0.00150243 prot_P56781 [chloroplast] + 0.0025454 prot_P56782 [chloroplast] + 0.00239724 prot_P56790 [chloroplast] + 0.00163125 prot_P60129 [chloroplast] + 0.00139477 prot_P61839 [chloroplast] + 0.00161446 prot_P62095 [chloroplast] + 0.00152104 prot_P62100 [chloroplast] + 0.00138054 prot_P62109 [chloroplast] + 0.00172321 prot_P62113 [chloroplast] → O2, oxygen [chloroplast] + 4 H+, proton [thylakoidLumen] + 2 Plastoquinol-9 [chloroplast] | several | 1.10.3.9 | ATZin9_CG10440 and ATZin9_CG10550 and ATZin9_CG10860 and ATZin9_CG11200 and AtCg00070 and AtCg00080 and AtCg00220 and AtCg00270 and AtCg00300 and AtCg00550 and AtCg00560 and AtCg00570 and AtCg00580 and AtCg00690 and AtCg00700 and ATZin9_1G15510 and ATZin9_1G42340 and ATZin9_1G59980 and ATZin9_1G70640 and ATZin9_2G15290 and ATZin9_2G30920 and ATZin9_3G30300 and ATZin9_3G46220 and ATZin9_4G28790 | -
photosystem II | 2 H2O, water [chloroplast] + 4 H+, proton [chloroplast] + 4 Photon [chloroplast] + 2 Plastoquinone-9 [chloroplast] + 0.00585607 prot_G00178 [chloroplast] + 0.00847227 prot_G00239 [chloroplast] + 0.0043989 prot_G00309 [chloroplast] + 0.00851752 prot_G00338 [chloroplast] + 0.00354605 prot_G00453 [chloroplast] + 0.00411388 prot_G00557 [chloroplast] + 0.0105954 prot_G00719 [chloroplast] + 0.00334461 prot_G00950 [chloroplast] + 0.00721216 prot_G01160 [chloroplast] + 0.0170967 prot_G01575 [chloroplast] + 0.0230915 prot_G01582 [chloroplast] + 0.0033811 prot_G01628 [chloroplast] + 0.0118793 prot_G01639 [chloroplast] + 0.0144323 prot_P56761 [chloroplast] + 0.00342562 prot_P56779 [chloroplast] + 0.00150243 prot_P56781 [chloroplast] + 0.0025454 prot_P56782 [chloroplast] + 0.00239724 prot_P56790 [chloroplast] + 0.00163125 prot_P60129 [chloroplast] + 0.00139477 prot_P61839 [chloroplast] + 0.00161446 prot_P62095 [chloroplast] + 0.00152104 prot_P62100 [chloroplast] + 0.00138054 prot_P62109 [chloroplast] + 0.00172321 prot_P62113 [chloroplast] → O2, oxygen [chloroplast] + 4 H+, proton [thylakoidLumen] + 2 Plastoquinol-9 [chloroplast] | several | 1.10.3.9 | ATZin9_CG10440 and ATZin9_CG10540 and ATZin9_CG10870 and ATZin9_CG11200 and AtCg00070 and AtCg00080 and AtCg00220 and AtCg00270 and AtCg00300 and AtCg00550 and AtCg00560 and AtCg00570 and AtCg00580 and AtCg00690 and AtCg00700 and ATZin9_1G15510 and ATZin9_1G42340 and ATZin9_1G59980 and ATZin9_1G70640 and ATZin9_2G15290 and ATZin9_2G30920 and ATZin9_3G30300 and ATZin9_3G46220 and ATZin9_4G28790 | -
photosystem II | 2 H2O, water [chloroplast] + 4 H+, proton [chloroplast] + 4 Photon [chloroplast] + 2 Plastoquinone-9 [chloroplast] + 0.00585607 prot_G00178 [chloroplast] + 0.00847227 prot_G00239 [chloroplast] + 0.0043989 prot_G00309 [chloroplast] + 0.00851752 prot_G00338 [chloroplast] + 0.00354605 prot_G00453 [chloroplast] + 0.00411388 prot_G00557 [chloroplast] + 0.0105954 prot_G00719 [chloroplast] + 0.00334461 prot_G00950 [chloroplast] + 0.00721216 prot_G01160 [chloroplast] + 0.0033811 prot_G01624 [chloroplast] + 0.0118793 prot_G01629 [chloroplast] + 0.0170967 prot_G01663 [chloroplast] + 0.0254697 prot_G01688 [chloroplast] + 0.0144323 prot_P56761 [chloroplast] + 0.00342562 prot_P56779 [chloroplast] + 0.00150243 prot_P56781 [chloroplast] + 0.0025454 prot_P56782 [chloroplast] + 0.00239724 prot_P56790 [chloroplast] + 0.00163125 prot_P60129 [chloroplast] + 0.00139477 prot_P61839 [chloroplast] + 0.00161446 prot_P62095 [chloroplast] + 0.00152104 prot_P62100 [chloroplast] + 0.00138054 prot_P62109 [chloroplast] + 0.00172321 prot_P62113 [chloroplast] → O2, oxygen [chloroplast] + 4 H+, proton [thylakoidLumen] + 2 Plastoquinol-9 [chloroplast] | several | 1.10.3.9 | ATZin9_CG10200 and ATZin9_CG10800 and ATZin9_CG10860 and ATZin9_CG11140 and AtCg00070 and AtCg00080 and AtCg00220 and AtCg00270 and AtCg00300 and AtCg00550 and AtCg00560 and AtCg00570 and AtCg00580 and AtCg00690 and AtCg00700 and ATZin9_1G15510 and ATZin9_1G42340 and ATZin9_1G59980 and ATZin9_1G70640 and ATZin9_2G15290 and ATZin9_2G30920 and ATZin9_3G30300 and ATZin9_3G46220 and ATZin9_4G28790 | -
photosystem II | 2 H2O, water [chloroplast] + 4 H+, proton [chloroplast] + 4 Photon [chloroplast] + 2 Plastoquinone-9 [chloroplast] + 0.00585607 prot_G00178 [chloroplast] + 0.00847227 prot_G00239 [chloroplast] + 0.0043989 prot_G00309 [chloroplast] + 0.00851752 prot_G00338 [chloroplast] + 0.00354605 prot_G00453 [chloroplast] + 0.00411388 prot_G00557 [chloroplast] + 0.0105954 prot_G00719 [chloroplast] + 0.00334461 prot_G00950 [chloroplast] + 0.00721216 prot_G01160 [chloroplast] + 0.0033811 prot_G01628 [chloroplast] + 0.0118793 prot_G01629 [chloroplast] + 0.0170967 prot_G01684 [chloroplast] + 0.0254697 prot_G01688 [chloroplast] + 0.0144323 prot_P56761 [chloroplast] + 0.00342562 prot_P56779 [chloroplast] + 0.00150243 prot_P56781 [chloroplast] + 0.0025454 prot_P56782 [chloroplast] + 0.00239724 prot_P56790 [chloroplast] + 0.00163125 prot_P60129 [chloroplast] + 0.00139477 prot_P61839 [chloroplast] + 0.00161446 prot_P62095 [chloroplast] + 0.00152104 prot_P62100 [chloroplast] + 0.00138054 prot_P62109 [chloroplast] + 0.00172321 prot_P62113 [chloroplast] → O2, oxygen [chloroplast] + 4 H+, proton [thylakoidLumen] + 2 Plastoquinol-9 [chloroplast] | several | 1.10.3.9 | ATZin9_CG10200 and ATZin9_CG10790 and ATZin9_CG10870 and ATZin9_CG11140 and AtCg00070 and AtCg00080 and AtCg00220 and AtCg00270 and AtCg00300 and AtCg00550 and AtCg00560 and AtCg00570 and AtCg00580 and AtCg00690 and AtCg00700 and ATZin9_1G15510 and ATZin9_1G42340 and ATZin9_1G59980 and ATZin9_1G70640 and ATZin9_2G15290 and ATZin9_2G30920 and ATZin9_3G30300 and ATZin9_3G46220 and ATZin9_4G28790 | -
photosystem II | 2 H2O, water [chloroplast] + 4 H+, proton [chloroplast] + 4 Photon [chloroplast] + 2 Plastoquinone-9 [chloroplast] + 0.00585607 prot_G00178 [chloroplast] + 0.00847227 prot_G00239 [chloroplast] + 0.0043989 prot_G00309 [chloroplast] + 0.00851752 prot_G00338 [chloroplast] + 0.00354605 prot_G00453 [chloroplast] + 0.00411388 prot_G00557 [chloroplast] + 0.00334461 prot_G00950 [chloroplast] + 0.00721216 prot_G01160 [chloroplast] + 0.0106338 prot_G01351 [chloroplast] + 0.0170967 prot_G01575 [chloroplast] + 0.0230915 prot_G01582 [chloroplast] + 0.0033811 prot_G01624 [chloroplast] + 0.0118793 prot_G01639 [chloroplast] + 0.0144323 prot_P56761 [chloroplast] + 0.00342562 prot_P56779 [chloroplast] + 0.00150243 prot_P56781 [chloroplast] + 0.0025454 prot_P56782 [chloroplast] + 0.00239724 prot_P56790 [chloroplast] + 0.00163125 prot_P60129 [chloroplast] + 0.00139477 prot_P61839 [chloroplast] + 0.00161446 prot_P62095 [chloroplast] + 0.00152104 prot_P62100 [chloroplast] + 0.00138054 prot_P62109 [chloroplast] + 0.00172321 prot_P62113 [chloroplast] → O2, oxygen [chloroplast] + 4 H+, proton [thylakoidLumen] + 2 Plastoquinol-9 [chloroplast] | several | 1.10.3.9 | ATZin9_CG10440 and ATZin9_CG10540 and ATZin9_CG10800 and ATZin9_CG11200 and AtCg00070 and AtCg00080 and AtCg00220 and AtCg00270 and AtCg00300 and AtCg00550 and AtCg00560 and AtCg00570 and AtCg00580 and AtCg00690 and AtCg00700 and ATZin9_1G15510 and ATZin9_1G42340 and ATZin9_1G59980 and ATZin9_1G70640 and ATZin9_2G15290 and ATZin9_2G30920 and ATZin9_3G30300 and ATZin9_4G28790 and ATZin9_5G64690 | -
photosystem II | 2 H2O, water [chloroplast] + 4 H+, proton [chloroplast] + 4 Photon [chloroplast] + 2 Plastoquinone-9 [chloroplast] + 0.00585607 prot_G00178 [chloroplast] + 0.00847227 prot_G00239 [chloroplast] + 0.0043989 prot_G00309 [chloroplast] + 0.00851752 prot_G00338 [chloroplast] + 0.00354605 prot_G00453 [chloroplast] + 0.00411388 prot_G00557 [chloroplast] + 0.0105954 prot_G00719 [chloroplast] + 0.00334461 prot_G00950 [chloroplast] + 0.00721216 prot_G01160 [chloroplast] + 0.0230915 prot_G01582 [chloroplast] + 0.0118793 prot_G01629 [chloroplast] + 0.0170967 prot_G01663 [chloroplast] + 0.0033811 prot_G01680 [chloroplast] + 0.0144323 prot_P56761 [chloroplast] + 0.00342562 prot_P56779 [chloroplast] + 0.00150243 prot_P56781 [chloroplast] + 0.0025454 prot_P56782 [chloroplast] + 0.00239724 prot_P56790 [chloroplast] + 0.00163125 prot_P60129 [chloroplast] + 0.00139477 prot_P61839 [chloroplast] + 0.00161446 prot_P62095 [chloroplast] + 0.00152104 prot_P62100 [chloroplast] + 0.00138054 prot_P62109 [chloroplast] + 0.00172321 prot_P62113 [chloroplast] → O2, oxygen [chloroplast] + 4 H+, proton [thylakoidLumen] + 2 Plastoquinol-9 [chloroplast] | several | 1.10.3.9 | ATZin9_CG10440 and ATZin9_CG10550 and ATZin9_CG10860 and ATZin9_CG11140 and AtCg00070 and AtCg00080 and AtCg00220 and AtCg00270 and AtCg00300 and AtCg00550 and AtCg00560 and AtCg00570 and AtCg00580 and AtCg00690 and AtCg00700 and ATZin9_1G15510 and ATZin9_1G42340 and ATZin9_1G59980 and ATZin9_1G70640 and ATZin9_2G15290 and ATZin9_2G30920 and ATZin9_3G30300 and ATZin9_3G46220 and ATZin9_4G28790 | -
photosystem II | 2 H2O, water [chloroplast] + 4 H+, proton [chloroplast] + 4 Photon [chloroplast] + 2 Plastoquinone-9 [chloroplast] + 0.00585607 prot_G00178 [chloroplast] + 0.00847227 prot_G00239 [chloroplast] + 0.0043989 prot_G00309 [chloroplast] + 0.00851752 prot_G00338 [chloroplast] + 0.00354605 prot_G00453 [chloroplast] + 0.00411388 prot_G00557 [chloroplast] + 0.0105954 prot_G00719 [chloroplast] + 0.00334461 prot_G00950 [chloroplast] + 0.00721216 prot_G01160 [chloroplast] + 0.0170967 prot_G01575 [chloroplast] + 0.0230915 prot_G01582 [chloroplast] + 0.0033811 prot_G01628 [chloroplast] + 0.0118793 prot_G01629 [chloroplast] + 0.0144323 prot_P56761 [chloroplast] + 0.00342562 prot_P56779 [chloroplast] + 0.00150243 prot_P56781 [chloroplast] + 0.0025454 prot_P56782 [chloroplast] + 0.00239724 prot_P56790 [chloroplast] + 0.00163125 prot_P60129 [chloroplast] + 0.00139477 prot_P61839 [chloroplast] + 0.00161446 prot_P62095 [chloroplast] + 0.00152104 prot_P62100 [chloroplast] + 0.00138054 prot_P62109 [chloroplast] + 0.00172321 prot_P62113 [chloroplast] → O2, oxygen [chloroplast] + 4 H+, proton [thylakoidLumen] + 2 Plastoquinol-9 [chloroplast] | several | 1.10.3.9 | ATZin9_CG10440 and ATZin9_CG10540 and ATZin9_CG10870 and ATZin9_CG11140 and AtCg00070 and AtCg00080 and AtCg00220 and AtCg00270 and AtCg00300 and AtCg00550 and AtCg00560 and AtCg00570 and AtCg00580 and AtCg00690 and AtCg00700 and ATZin9_1G15510 and ATZin9_1G42340 and ATZin9_1G59980 and ATZin9_1G70640 and ATZin9_2G15290 and ATZin9_2G30920 and ATZin9_3G30300 and ATZin9_3G46220 and ATZin9_4G28790 | -
photosystem II | 2 H2O, water [chloroplast] + 4 H+, proton [chloroplast] + 4 Photon [chloroplast] + 2 Plastoquinone-9 [chloroplast] + 0.00585607 prot_G00178 [chloroplast] + 0.00847227 prot_G00239 [chloroplast] + 0.0043989 prot_G00309 [chloroplast] + 0.00851752 prot_G00338 [chloroplast] + 0.00354605 prot_G00453 [chloroplast] + 0.00411388 prot_G00557 [chloroplast] + 0.0105954 prot_G00719 [chloroplast] + 0.00334461 prot_G00950 [chloroplast] + 0.00721216 prot_G01160 [chloroplast] + 0.0033811 prot_G01624 [chloroplast] + 0.0118793 prot_G01639 [chloroplast] + 0.0170967 prot_G01684 [chloroplast] + 0.0254697 prot_G01688 [chloroplast] + 0.0144323 prot_P56761 [chloroplast] + 0.00342562 prot_P56779 [chloroplast] + 0.00150243 prot_P56781 [chloroplast] + 0.0025454 prot_P56782 [chloroplast] + 0.00239724 prot_P56790 [chloroplast] + 0.00163125 prot_P60129 [chloroplast] + 0.00139477 prot_P61839 [chloroplast] + 0.00161446 prot_P62095 [chloroplast] + 0.00152104 prot_P62100 [chloroplast] + 0.00138054 prot_P62109 [chloroplast] + 0.00172321 prot_P62113 [chloroplast] → O2, oxygen [chloroplast] + 4 H+, proton [thylakoidLumen] + 2 Plastoquinol-9 [chloroplast] | several | 1.10.3.9 | ATZin9_CG10200 and ATZin9_CG10790 and ATZin9_CG10800 and ATZin9_CG11200 and AtCg00070 and AtCg00080 and AtCg00220 and AtCg00270 and AtCg00300 and AtCg00550 and AtCg00560 and AtCg00570 and AtCg00580 and AtCg00690 and AtCg00700 and ATZin9_1G15510 and ATZin9_1G42340 and ATZin9_1G59980 and ATZin9_1G70640 and ATZin9_2G15290 and ATZin9_2G30920 and ATZin9_3G30300 and ATZin9_3G46220 and ATZin9_4G28790 | -
photosystem II | 2 H2O, water [chloroplast] + 4 H+, proton [chloroplast] + 4 Photon [chloroplast] + 2 Plastoquinone-9 [chloroplast] + 0.00585607 prot_G00178 [chloroplast] + 0.00847227 prot_G00239 [chloroplast] + 0.0043989 prot_G00309 [chloroplast] + 0.00851752 prot_G00338 [chloroplast] + 0.00354605 prot_G00453 [chloroplast] + 0.00411388 prot_G00557 [chloroplast] + 0.0105954 prot_G00719 [chloroplast] + 0.00334461 prot_G00950 [chloroplast] + 0.00721216 prot_G01160 [chloroplast] + 0.0230915 prot_G01582 [chloroplast] + 0.0118793 prot_G01639 [chloroplast] + 0.0033811 prot_G01680 [chloroplast] + 0.0170967 prot_G01684 [chloroplast] + 0.0144323 prot_P56761 [chloroplast] + 0.00342562 prot_P56779 [chloroplast] + 0.00150243 prot_P56781 [chloroplast] + 0.0025454 prot_P56782 [chloroplast] + 0.00239724 prot_P56790 [chloroplast] + 0.00163125 prot_P60129 [chloroplast] + 0.00139477 prot_P61839 [chloroplast] + 0.00161446 prot_P62095 [chloroplast] + 0.00152104 prot_P62100 [chloroplast] + 0.00138054 prot_P62109 [chloroplast] + 0.00172321 prot_P62113 [chloroplast] → O2, oxygen [chloroplast] + 4 H+, proton [thylakoidLumen] + 2 Plastoquinol-9 [chloroplast] | several | 1.10.3.9 | ATZin9_CG10440 and ATZin9_CG10550 and ATZin9_CG10790 and ATZin9_CG11200 and AtCg00070 and AtCg00080 and AtCg00220 and AtCg00270 and AtCg00300 and AtCg00550 and AtCg00560 and AtCg00570 and AtCg00580 and AtCg00690 and AtCg00700 and ATZin9_1G15510 and ATZin9_1G42340 and ATZin9_1G59980 and ATZin9_1G70640 and ATZin9_2G15290 and ATZin9_2G30920 and ATZin9_3G30300 and ATZin9_3G46220 and ATZin9_4G28790 | -
photosystem II | 2 H2O, water [chloroplast] + 4 H+, proton [chloroplast] + 4 Photon [chloroplast] + 2 Plastoquinone-9 [chloroplast] + 0.00585607 prot_G00178 [chloroplast] + 0.00847227 prot_G00239 [chloroplast] + 0.0043989 prot_G00309 [chloroplast] + 0.00851752 prot_G00338 [chloroplast] + 0.00354605 prot_G00453 [chloroplast] + 0.00411388 prot_G00557 [chloroplast] + 0.0105954 prot_G00719 [chloroplast] + 0.00334461 prot_G00950 [chloroplast] + 0.00721216 prot_G01160 [chloroplast] + 0.0170967 prot_G01575 [chloroplast] + 0.0230915 prot_G01582 [chloroplast] + 0.0033811 prot_G01624 [chloroplast] + 0.0118793 prot_G01639 [chloroplast] + 0.0144323 prot_P56761 [chloroplast] + 0.00342562 prot_P56779 [chloroplast] + 0.00150243 prot_P56781 [chloroplast] + 0.0025454 prot_P56782 [chloroplast] + 0.00239724 prot_P56790 [chloroplast] + 0.00163125 prot_P60129 [chloroplast] + 0.00139477 prot_P61839 [chloroplast] + 0.00161446 prot_P62095 [chloroplast] + 0.00152104 prot_P62100 [chloroplast] + 0.00138054 prot_P62109 [chloroplast] + 0.00172321 prot_P62113 [chloroplast] → O2, oxygen [chloroplast] + 4 H+, proton [thylakoidLumen] + 2 Plastoquinol-9 [chloroplast] | several | 1.10.3.9 | ATZin9_CG10440 and ATZin9_CG10540 and ATZin9_CG10800 and ATZin9_CG11200 and AtCg00070 and AtCg00080 and AtCg00220 and AtCg00270 and AtCg00300 and AtCg00550 and AtCg00560 and AtCg00570 and AtCg00580 and AtCg00690 and AtCg00700 and ATZin9_1G15510 and ATZin9_1G42340 and ATZin9_1G59980 and ATZin9_1G70640 and ATZin9_2G15290 and ATZin9_2G30920 and ATZin9_3G30300 and ATZin9_3G46220 and ATZin9_4G28790 | -
photosystem II | 2 H2O, water [chloroplast] + 4 H+, proton [chloroplast] + 4 Photon [chloroplast] + 2 Plastoquinone-9 [chloroplast] + 0.00585607 prot_G00178 [chloroplast] + 0.00847227 prot_G00239 [chloroplast] + 0.0043989 prot_G00309 [chloroplast] + 0.00851752 prot_G00338 [chloroplast] + 0.00354605 prot_G00453 [chloroplast] + 0.00411388 prot_G00557 [chloroplast] + 0.0105954 prot_G00719 [chloroplast] + 0.00334461 prot_G00950 [chloroplast] + 0.00721216 prot_G01160 [chloroplast] + 0.0033811 prot_G01624 [chloroplast] + 0.0118793 prot_G01629 [chloroplast] + 0.0170967 prot_G01684 [chloroplast] + 0.0254697 prot_G01688 [chloroplast] + 0.0144323 prot_P56761 [chloroplast] + 0.00342562 prot_P56779 [chloroplast] + 0.00150243 prot_P56781 [chloroplast] + 0.0025454 prot_P56782 [chloroplast] + 0.00239724 prot_P56790 [chloroplast] + 0.00163125 prot_P60129 [chloroplast] + 0.00139477 prot_P61839 [chloroplast] + 0.00161446 prot_P62095 [chloroplast] + 0.00152104 prot_P62100 [chloroplast] + 0.00138054 prot_P62109 [chloroplast] + 0.00172321 prot_P62113 [chloroplast] → O2, oxygen [chloroplast] + 4 H+, proton [thylakoidLumen] + 2 Plastoquinol-9 [chloroplast] | several | 1.10.3.9 | ATZin9_CG10200 and ATZin9_CG10790 and ATZin9_CG10800 and ATZin9_CG11140 and AtCg00070 and AtCg00080 and AtCg00220 and AtCg00270 and AtCg00300 and AtCg00550 and AtCg00560 and AtCg00570 and AtCg00580 and AtCg00690 and AtCg00700 and ATZin9_1G15510 and ATZin9_1G42340 and ATZin9_1G59980 and ATZin9_1G70640 and ATZin9_2G15290 and ATZin9_2G30920 and ATZin9_3G30300 and ATZin9_3G46220 and ATZin9_4G28790 | -